SRR9220595.asm1 (Gibbons-Lab/2021_microbiome_course_data): Lipid Metabolism
Organism: an organism or community that the file does not name
8 reactions and 7 genes.
The model file names no subsystems; reactions are grouped by the subsystem or pathway that their identifiers have in BiGG, VMH, KEGG or MetaCyc, so a group may be only a fragment of its pathway.

1. Alkaline phosphatase (ALKP_1)
   Dihydroxyacetone phosphate + H2O → Dihydroxyacetone + Phosphate  (cytosol)
   Genes: k141_161_11

2. Glycerate kinase (GLYCK_1)
   ATP + (R)-Glycerate → 3-Phospho-D-glycerate + ADP + H+  (cytosol)
   Genes: k141_139_154 or k141_223_36

3. Glycerophosphodiester phosphodiesterase (Glycerophosphocholine) (GPDDA1_1)
   Sn-Glycero-3-phosphocholine + H2O → Choline + Glycerol 3-phosphate + H+  (extracellular space)
   Genes: k141_200_108 or k141_219_29

4. Glycerophosphodiester phosphodiesterase (Glycerophosphoethanolamine) (GPDDA2_1)
   Glycerophosphoglycerol + H2O → Glycerol 3-phosphate + Glycerol + H+  (extracellular space)
   Genes: k141_200_108 or k141_219_29

5. Glycerophosphodiester phosphodiesterase (Glycerophosphoserine) (GPDDA3_1)
   Glycerophosphoserine + H2O → Glycerol 3-phosphate + H+ + L-Serine  (extracellular space)
   Genes: k141_200_108 or k141_219_29

6. Glycerophosphodiester phosphodiesterase (Glycerophosphoglycerol) (GPDDA4_1)
   Glycerophosphoglycerol [extracellular space] + H2O [cytosol] → Glycerol 3-phosphate [cytosol] + Glycerol [cytosol] + H+ [cytosol]
   Genes: k141_200_108 or k141_219_29

7. Glycerol kinase (reversible) (GLYK1)
   ATP + Glycerol → ADP + Glycerol 3-phosphate + H+  (cytosol)
   Genes: k141_1_69

8. NAD diphosphatase, peroxisomal (NADDPp_1)
   H2O + NAD+ ⇌ AMP + NMN + 2 H+  (cytosol)
   Genes: k141_352_8

Genes: k141_161_11, k141_139_154, k141_223_36, k141_1_69, k141_200_108, k141_219_29, k141_352_8